AGORA2 Stenotrophomonas maltophilia R551 3: Purine synthesis
Organism: Stenotrophomonas maltophilia R551 3
12 reactions and 12 genes.

1. adenylsuccinate lyase, EC 4.3.2.2
   N6-(1,2-Dicarboxyethyl)-AMP <-> AMP + Fumarate  (cytosol)
   Genes: (WP_012511577.1 or SMAL_RS13355) or (SMAL_RS13355 or WP_012511577.1)

2. adenylosuccinate lyase, EC 4.3.2.2
   (S)-2-[5-Amino-1-(5-phospho-D-ribosyl)imidazole-4-carboxamido]succinate <-> 5-Amino-1-(5-Phospho-D-ribosyl)imidazole-4-carboxamide + Fumarate  (cytosol)
   Genes: (SMAL_RS13355 or WP_012511577.1) or (WP_012511577.1 or SMAL_RS13355)

3. Phosphoribosylaminoimidazolecarboxamide Formyltransferase, EC 2.1.2.3
   10-Formyltetrahydrofolate + 5-Amino-1-(5-Phospho-D-ribosyl)imidazole-4-carboxamide <-> 5-Formamido-1-(5-phospho-D-ribosyl)imidazole-4-carboxamide + 5,6,7,8-Tetrahydrofolate  (cytosol)
   Genes: 391008.4.3707_12.peg

4. IMP Cyclohydrolase, EC 2.1.2.3, 3.5.4.10
   H2O + IMP <-> 5-Formamido-1-(5-phospho-D-ribosyl)imidazole-4-carboxamide  (cytosol)
   Genes: 391008.4.3707_12.peg

5. Glutamine Phosphoribosyldiphosphate Amidotransferase, EC 2.4.2.14
   L-glutamine + H2O + 5-Phospho-alpha-D-ribose 1-diphosphate -> L-glutamate + Diphosphate + 5-Phospho-beta-D-ribosylamine  (cytosol)
   Genes: 391008.4.829.peg

6. phosphoribosylglycinamide synthetase, EC 6.3.4.13
   ATP + Glycine + 5-Phospho-beta-D-ribosylamine -> ADP + N1-(5-Phospho-D-ribosyl)glycinamide + H+ + phosphate  (cytosol)
   Genes: 391008.4.3710.peg

7. phosphoribosylglycinamide formyltransferase, irreversible, EC 2.1.2.2
   10-Formyltetrahydrofolate + N1-(5-Phospho-D-ribosyl)glycinamide -> N2-Formyl-N1-(5-phospho-D-ribosyl)glycinamide + H+ + 5,6,7,8-Tetrahydrofolate  (cytosol)
   Genes: 391008.4.982_3.peg

8. Phosphoribosylformylglycinamidine Synthase, EC 6.3.5.3
   ATP + N2-Formyl-N1-(5-phospho-D-ribosyl)glycinamide + L-glutamine + H2O -> ADP + 2-(Formamido)-N1-(5-phospho-D-ribosyl)acetamidine + L-glutamate + H+ + phosphate  (cytosol)
   Genes: 391008.4.549_5_6.peg or 391008.4.549_5_6.peg

9. phosphoribosylaminoimidazole synthase, EC 6.3.3.1
   ATP + 2-(Formamido)-N1-(5-phospho-D-ribosyl)acetamidine -> ADP + 5-amino-1-(5-phospho-D-ribosyl)imidazole + 2 H+ + phosphate  (cytosol)
   Genes: 391008.4.986_8.peg

10. Phosphoribosylaminoimidazole carboxylase, EC 4.1.1.21
   5-amino-1-(5-phospho-D-ribosyl)imidazole + ATP + Bicarbonate -> 5-amino-1-(5-phospho-D-ribosyl)imidazole-4-carboxylate + ADP + H+ + phosphate  (cytosol)
   Genes: 391008.4.1396_15.peg

11. phosphoribosylaminoimidazolesuccinocarboxamide synthase, EC 6.3.2.6
   5-amino-1-(5-phospho-D-ribosyl)imidazole-4-carboxylate + L-aspartate + ATP -> (S)-2-[5-Amino-1-(5-phospho-D-ribosyl)imidazole-4-carboxamido]succinate + ADP + H+ + phosphate  (cytosol)
   Genes: 391008.4.3774_10.peg

12. GAR transformylase-T, EC 2.1.2.-
   ATP + Formate + N1-(5-Phospho-D-ribosyl)glycinamide -> ADP + N2-Formyl-N1-(5-phospho-D-ribosyl)glycinamide + H+ + phosphate  (cytosol)
   Genes: WP_012510404.1 or SMAL_RS05690